A KEGG organism pathway
Organism: Rhizobium favelukesii (Prokaryotes > Bacteria > Alphaproteobacteria > Rhizobium) (part 6 of 9)
Projected from a reference pathway through KEGG orthologs, so not all of it need apply to this organism.

Further reactions:
* L-Threonine <=> 2-Oxobutanoate. L-Threonine <=> 2-Oxobutanoate + Ammonia (R00996, EC 4.3.1.19). Catalysed by threonine dehydratase: ilvA1, ilvA3, LPU83_pLPU83d1322; L-serine/L-threonine ammonia-lyase: LPU83_4106.
* (Gal)1 (GlcNAc)2 (S)1 <=> (Gal)1 (GlcNAc)1 (S)1. G13074 + H2O <=> G01391 + N-Acetyl-D-glucosamine (R07809, EC 3.2.1.52). Catalysed by hexosaminidase: LPU83_pLPU83d0035, LPU83_pLPU83d1834.
* (Gal)1 (GlcNAc)2 (S)2 <=> (Gal)1 (GlcNAc)1 (S)1. G13073 + H2O <=> G01391 + N-Acetyl-D-glucosamine 6-sulfate (R07810, EC 3.2.1.52). Catalysed by hexosaminidase: LPU83_pLPU83d0035, LPU83_pLPU83d1834.
* S-Adenosyl-L-homocysteine <=> S-Ribosyl-L-homocysteine. S-Adenosyl-L-homocysteine + H2O <=> S-Ribosyl-L-homocysteine + Adenine (R00194, EC 3.2.2.9). Catalysed by adenosylhomocysteine nucleosidase: pfs.
* 7,8-Dihydroneopterin 3'-triphosphate <=> 6-Pyruvoyltetrahydropterin. 7,8-Dihydroneopterin 3'-triphosphate <=> 6-Pyruvoyltetrahydropterin + Triphosphate (R04286, EC 4.2.3.12). Catalysed by 6-pyruvoyltetrahydropterin/6-carboxytetrahydropterin synthase: exsC.
* N-Acetyl-D-mannosamine <=> N-Acetyl-D-mannosamine 6-phosphate. ATP + N-Acetyl-D-mannosamine <=> ADP + N-Acetyl-D-mannosamine 6-phosphate (R02705, EC 2.7.1.60). Catalysed by N-acetylmannosamine-6-phosphate 2-epimerase / N-acetylmannosamine kinase: nanEK (LPU83_pLPU83d0175).
* Ammonia <=> L-Glutamine. ATP + L-Glutamate + Ammonia <=> ADP + Orthophosphate + L-Glutamine (R00253, EC 6.3.1.2). Catalysed by glutamine synthetase: glnA1 (LPU83_0845), glnA3 (LPU83_1288), glnA5 (LPU83_2462), glnA7 (LPU83_2772), glnT (LPU83_pLPU83c0694), glnII (LPU83_pLPU83d1475).
* (2R)-3-Sulfolactate <=> 3-Sulfopyruvate. (2R)-3-Sulfolactate + NAD+ <=> 3-Sulfopyruvate + NADH + H+ (R07136, EC 1.1.1.37). Catalysed by malate dehydrogenase: mdh3.
* Propanoyl-CoA <=> Propenoyl-CoA. Electron-transferring flavoprotein + Propanoyl-CoA <=> Reduced electron-transferring flavoprotein + Propenoyl-CoA (R04432, EC 1.3.8.1). Catalysed by butyryl-CoA dehydrogenase: mmgC.
* 3-Oxopropanoate <=> Acetyl-CoA. 3-Oxopropanoate + CoA + NAD+ <=> Acetyl-CoA + CO2 + NADH + H+ (R00705, EC 1.2.1.18, 1.2.1.27). Catalysed by malonate-semialdehyde dehydrogenase (acetylating) / methylmalonate-semialdehyde dehydrogenase: LPU83_0871.
* 3-Oxopropanoate <=> Acetyl-CoA. 3-Oxopropanoate + CoA + NADP+ <=> Acetyl-CoA + CO2 + NADPH + H+ (R00706, EC 1.2.1.18). Catalysed by malonate-semialdehyde dehydrogenase (acetylating) / methylmalonate-semialdehyde dehydrogenase: LPU83_0871.
* Nitrate <=> Nitrite. 2 Ferrocytochrome + Nitrate <=> 2 Ferricytochrome + Nitrite + H2O (R03071, EC 1.9.6.1). Catalysed by nitrate reductase (cytochrome): napA.
* 2-Hydroxycyclohexane-1-carbonyl-CoA <=> 2-Oxocyclohexane-1-carbonyl-CoA. 2-Hydroxycyclohexane-1-carbonyl-CoA + NAD+ <=> 2-Oxocyclohexane-1-carbonyl-CoA + NADH + H+ (R05582, EC 1.1.1.-). Catalysed by 2-hydroxycyclohexanecarboxyl-CoA dehydrogenase: LPU83_pLPU83d0415.
* D-Galacturonate <=> D-Tagaturonate (R01983, EC 5.3.1.12). Catalysed by glucuronate isomerase: uxaC.
* 1-Dephospho-KDO2-lipid A <=> 1-PEtN-KDO2-lipid A. Phosphatidylethanolamine + 1-Dephospho-KDO2-lipid A <=> Diacylglycerol + 1-PEtN-KDO2-lipid A (R12202, EC 2.7.8.43). Catalysed by lipid A ethanolaminephosphotransferase: LPU83_2061, LPU83_3077, LPU83_3872.
* 3-Aminopropanal <=> beta-Alanine. 3-Aminopropanal + NAD+ + H2O <=> beta-Alanine + NADH + H+ (R00904, EC 1.2.1.3). Catalysed by aldehyde dehydrogenase (NAD+): LPU83_pLPU83c0179, LPU83_pLPU83d0719, LPU83_pLPU83d0736, LPU83_pLPU83d1679.
* 8-Amino-7-(carboxyamino)nonanoate <=> Dethiobiotin. 8-Amino-7-(carboxyamino)nonanoate + ATP <=> Dethiobiotin + ADP + Orthophosphate (R12934, EC 6.3.3.3). Catalysed by dethiobiotin synthetase: bioD.
* UDP-N-acetyl-alpha-D-glucosamine <=> UDP-N-acetyl-2-amino-2-deoxy-D-glucuronate. UDP-N-acetyl-alpha-D-glucosamine + 2 NAD+ + H2O <=> UDP-N-acetyl-2-amino-2-deoxy-D-glucuronate + 2 NADH + 2 H+ (R00421, EC 1.1.1.136). Catalysed by UDP-N-acetyl-D-glucosamine dehydrogenase: LPU83_pLPU83d0127.
* 1D-myo-Inositol 3-phosphate <=> myo-Inositol. 1D-myo-Inositol 3-phosphate + H2O <=> myo-Inositol + Orthophosphate (R01187, EC 3.1.3.25). Catalysed by myo-inositol-1(or 4)-monophosphatase: LPU83_0952, suhB1 (LPU83_2368), suhB3 (LPU83_3487).
* Glycerone <=> Glycerone phosphate. ATP + Glycerone <=> ADP + Glycerone phosphate (R01011, EC 2.7.1.29). Catalysed by glycerone kinase: dhaK3 (LPU83_pLPU83c0203).
* Agmatine <=> Putrescine. Agmatine + H2O <=> Putrescine + Urea (R01157, EC 3.5.3.11). Catalysed by agmatinase: speB (LPU83_1620).
* 6-Phospho-D-gluconate <=> 2-Dehydro-3-deoxy-6-phospho-D-gluconate. 6-Phospho-D-gluconate <=> 2-Dehydro-3-deoxy-6-phospho-D-gluconate + H2O (R02036, EC 4.2.1.12). Catalysed by phosphogluconate dehydratase: edd (LPU83_0841).
* Sulfate <=> Adenylyl sulfate. ATP + Sulfate <=> Diphosphate + Adenylyl sulfate (R00529, EC 2.7.7.4). Catalysed by sulfate adenylyltransferase subunit 1: cysN (LPU83_1108); sulfate adenylyltransferase subunit 2: cysD1 (LPU83_1109).
* 3'-Phosphoadenylyl sulfate <=> Sulfite. Thioredoxin + 3'-Phosphoadenylyl sulfate <=> Thioredoxin disulfide + Sulfite + Adenosine 3',5'-bisphosphate (R02021, EC 1.8.4.8). Catalysed by phosphoadenosine phosphosulfate reductase: cysH (LPU83_1110).
* Sulfite <=> Hydrogen sulfide. Hydrogen sulfide + 3 NADP+ + 3 H2O <=> Sulfite + 3 NADPH + 3 H+ (R00858, EC 1.8.1.2). Catalysed by sulfite reductase (NADPH) hemoprotein beta-component: cysI (LPU83_2532).
* D-Galactose <=> alpha-D-Galactose (R10619, EC 5.1.3.3). Catalysed by aldose 1-epimerase: galM (LPU83_4075).
* 1-Acyl-sn-glycerol 3-phosphate <=> Phosphatidate. Phosphatidate + CoA <=> 1-Acyl-sn-glycerol 3-phosphate + Acyl-CoA (R02241, EC 2.3.1.51). Catalysed by 1-acyl-sn-glycerol-3-phosphate acyltransferase: plsC (LPU83_3832).
* 3-(Methylthio)propanoyl-CoA <=> 3-(Methylthio)acryloyl-CoA. 3-(Methylthio)propanoyl-CoA + Acceptor <=> 3-(Methylthio)acryloyl-CoA + Reduced acceptor (R11130, EC 1.3.99.41). Catalysed by 3-(methylsulfanyl)propanoyl-CoA dehydrogenase: acd (LPU83_0710), POX4 (LPU83_1018), LPU83_pLPU83d0908.
* Prephenate <=> 3-(4-Hydroxyphenyl)pyruvate. Prephenate + NAD+ <=> 3-(4-Hydroxyphenyl)pyruvate + CO2 + NADH + H+ (R01728, EC 1.3.1.12). Catalysed by cyclohexadieny/prephenate dehydrogenase: tyrC (LPU83_3835).
* L-Arogenate <=> L-Tyrosine. L-Arogenate + NAD+ <=> L-Tyrosine + CO2 + NADH + H+ (R00732, EC 1.3.1.43). Catalysed by cyclohexadieny/prephenate dehydrogenase: tyrC.
* Benzaldehyde <=> Benzoate. Benzaldehyde + NAD+ + H2O <=> Benzoate + NADH + H+ (R01419, EC 1.2.1.28). Catalysed by benzaldehyde dehydrogenase (NAD): LPU83_1915.
* L-Arogenate <=> L-Phenylalanine. L-Arogenate <=> L-Phenylalanine + H2O + CO2 (R00691, EC 4.2.1.51). Catalysed by prephenate dehydratase: pheA.
* UDP-glucose <=> UDP-6-sulfoquinovose. UDP-glucose + Sulfite <=> UDP-6-sulfoquinovose + H2O (R05775, EC 3.13.1.1). Catalysed by UDP-sulfoquinovose synthase: sqdB (LPU83_3434).
* N-Acylsphingosine <=> Glucosylceramide. UDP-glucose + N-Acylsphingosine <=> UDP + Glucosylceramide (R01497, EC 2.4.1.80). Catalysed by ceramide glucosyltransferase: LPU83_2109.
* UDP-glucuronate <=> UDP-D-galacturonate (R01385, EC 5.1.3.6). Catalysed by UDP-glucuronate 4-epimerase: lpsL (LPU83_3231).
* Hexadecanoic acid <=> Palmitoyl-CoA. ATP + Hexadecanoic acid + CoA <=> AMP + Palmitoyl-CoA + Diphosphate (R01280, EC 6.2.1.3). Catalysed by long-chain-fatty-acid---CoA ligase: fadD (LPU83_0555).
* Ubiquinone + NADH + H+ => Ubiquinol + NAD+. Ubiquinone + NADH + H+ + 4 H+ <=> Ubiquinol + NAD+ + 4 H+ (R11945, EC 7.1.1.2). Catalysed by NADH-quinone oxidoreductase subunit A: nuoA (LPU83_1653), nuoA2 (LPU83_pLPU83d0703); NADH-quinone oxidoreductase subunit B: nuoB (LPU83_1654), nuoB2 (LPU83_pLPU83d0704); NADH-quinone oxidoreductase subunit C: nuoC (LPU83_1655), nuoC2 (LPU83_pLPU83d0705); NADH-quinone oxidoreductase subunit D: nuoD (LPU83_1656), nuoD2 (LPU83_pLPU83d0706); NADH-quinone oxidoreductase subunit E: nuoE (LPU83_1658), LPU83_1660, nuoE2 (LPU83_pLPU83d0707); NADH-quinone oxidoreductase subunit F: nuoF (LPU83_1659), nuoF2 (LPU83_pLPU83d0708); NADH-quinone oxidoreductase subunit G: nuoG (LPU83_1661), nuoG2 (LPU83_pLPU83d0709); NADH-quinone oxidoreductase subunit H: nuoH (LPU83_1662), nuoH2 (LPU83_pLPU83d0712); NADH-quinone oxidoreductase subunit I: nuoI (LPU83_1663), nuoI2 (LPU83_pLPU83d0711); NADH-quinone oxidoreductase subunit J: nuoJ (LPU83_1664), LPU83_pLPU83d0696; NADH-quinone oxidoreductase subunit K: nuoK (LPU83_1665), LPU83_pLPU83d0697; NADH-quinone oxidoreductase subunit L: nuoL (LPU83_1666); NADH-quinone oxidoreductase subunit M: nuoM (LPU83_1667), nuoM (LPU83_pLPU83d0701); NADH-quinone oxidoreductase subunit N: nuoN (LPU83_1668), nuoN2 (LPU83_pLPU83d0702).
* D-Ribose 5-phosphate <=> 5-Phospho-alpha-D-ribose 1-diphosphate. ATP + D-Ribose 5-phosphate <=> AMP + 5-Phospho-alpha-D-ribose 1-diphosphate (R01049, EC 2.7.6.1). Catalysed by ribose-phosphate pyrophosphokinase: prsA (LPU83_2919).
* 2-Oxoadipate <=> Glutaryl-CoA. 2-Oxoadipate + CoA + NAD+ <=> Glutaryl-CoA + CO2 + NADH + H+ (R01933, EC 1.2.1.-). Catalysed by dihydrolipoyl dehydrogenase: lpd, lpdA, lpdV; 2-oxoglutarate dehydrogenase E2 component (dihydrolipoamide succinyltransferase): sucB, LPU83_pLPU83d1396.
* 3-Dehydroshikimate <=> 3,4-Dihydroxybenzoate. 3-Dehydroshikimate <=> 3,4-Dihydroxybenzoate + H2O (R01627, EC 4.2.1.118). Catalysed by 3-dehydroshikimate dehydratase: LPU83_pLPU83d1339.
* 6-Deoxy-6-sulfo-D-fructose <=> 6-Deoxy-6-sulfo-D-fructose 1-phosphate. ATP + 6-Deoxy-6-sulfo-D-fructose <=> ADP + 6-Deoxy-6-sulfo-D-fructose 1-phosphate (R10970, EC 2.7.1.184). Catalysed by sulfofructose kinase: LPU83_pLPU83d1788.
* Malonyl-[acyl-carrier protein] + Hexadecanoyl-[acp] <=> 3-Oxostearoyl-[acp]. Hexadecanoyl-[acp] + Malonyl-[acyl-carrier protein] <=> 3-Oxostearoyl-[acp] + Acyl-carrier protein + CO2 (R07762, EC 2.3.1.179, 2.3.1.41). Catalysed by 3-oxoacyl-[acyl-carrier-protein] synthase I: fabB; 3-oxoacyl-[acyl-carrier-protein] synthase II: fabF, LPU83_2131, LPU83_2132.
* 3-Oxostearoyl-[acp] <=> (3R)-3-Hydroxyoctadecanoyl-[acyl-carrier protein]. 3-Oxostearoyl-[acp] + NADPH + H+ <=> (3R)-3-Hydroxyoctadecanoyl-[acyl-carrier protein] + NADP+ (R07763, EC 1.1.1.100). Catalysed by 3-oxoacyl-[acyl-carrier protein] reductase: LPU83_1278, fabG3, LPU83_1921, LPU83_3239, fabG9, LPU83_3896, LPU83_pLPU83c0438, LPU83_pLPU83d0103, LPU83_pLPU83d1155.
* (3R)-3-Hydroxyoctadecanoyl-[acyl-carrier protein] <=> (2E)-Octadecenoyl-[acp]. (3R)-3-Hydroxyoctadecanoyl-[acyl-carrier protein] <=> (2E)-Octadecenoyl-[acp] + H2O (R07764, EC 2.3.1.-, 4.2.1.-). Catalysed by 3-hydroxyacyl-[acyl-carrier-protein] dehydratase: LPU83_2130, fabZ.
* (2E)-Octadecenoyl-[acp] <=> Octadecanoyl-[acyl-carrier protein]. (2E)-Octadecenoyl-[acp] + NADH + H+ <=> Octadecanoyl-[acyl-carrier protein] + NAD+ (R07765, EC 1.3.1.9). Catalysed by enoyl-[acyl-carrier protein] reductase I: fabI1, fabI.
* Retinol <=> Retinal. Retinol + NAD+ <=> Retinal + NADH + H+ (R02124, EC 1.1.1.1). Catalysed by alcohol dehydrogenase: LPU83_1180; S-(hydroxymethyl)glutathione dehydrogenase / alcohol dehydrogenase: adhC (LPU83_2361), adhI (LPU83_2619); alcohol dehydrogenase, propanol-preferring: adh3 (LPU83_pLPU83c0787).
* CoA <=> Acyl-carrier protein. CoA + Apo-[acyl-carrier protein] <=> Adenosine 3',5'-bisphosphate + Acyl-carrier protein (R01625, EC 2.7.8.7). Catalysed by holo-[acyl-carrier protein] synthase: acpS (LPU83_1336).
* Pantetheine 4'-phosphate <=> Dephospho-CoA. Dephospho-CoA + H2O <=> Pantetheine 4'-phosphate + AMP (R03036, EC 3.6.1.9). Catalysed by nucleoside triphosphate diphosphatase: mazG (LPU83_2537).
* Acetoacetyl-CoA <=> Acetoacetate. ATP + Acetoacetate + CoA <=> AMP + Diphosphate + Acetoacetyl-CoA (R01357, EC 6.2.1.16). Catalysed by acetoacetyl-CoA synthetase: LPU83_0858.
* Acetoacetyl-CoA <=> (S)-3-Hydroxybutanoyl-CoA. (S)-3-Hydroxybutanoyl-CoA + NADP+ <=> Acetoacetyl-CoA + NADPH + H+ (R01976, EC 1.1.1.157). Catalysed by 3-hydroxybutyryl-CoA dehydrogenase: hbdA.
* (S)-3-Hydroxybutanoyl-CoA <=> (R)-3-Hydroxybutanoyl-CoA (R03276, EC 5.1.2.3). Catalysed by 3-hydroxyacyl-CoA dehydrogenase / enoyl-CoA hydratase / 3-hydroxybutyryl-CoA epimerase: fadJ.
* (R)-3-Hydroxybutanoyl-CoA <=> Poly-beta-hydroxybutyrate. n (R)-3-Hydroxybutanoyl-CoA <=> Poly-beta-hydroxybutyrate + n CoA (R04254, EC 2.3.1.304). Catalysed by poly[(R)-3-hydroxyalkanoate] polymerase subunit PhaC: phaC (LPU83_1931).
* Poly-beta-hydroxybutyrate <=> (R)-3-((R)-3-Hydroxybutanoyloxy)butanoate. Poly-beta-hydroxybutyrate + H2O <=> Poly[(R)-3-hydroxybutanoate]x + (R)-3-((R)-3-Hydroxybutanoyloxy)butanoate (R05118, EC 3.1.1.75). Catalysed by poly(3-hydroxybutyrate) depolymerase: LPU83_0017.
* 3-Oxopropanoate <=> beta-Alanine. L-Alanine + 3-Oxopropanoate <=> Pyruvate + beta-Alanine (R00907, EC 2.6.1.18). Catalysed by beta-alanine--pyruvate transaminase: bioA3 (LPU83_2994), LPU83_pLPU83d1580.
* 3-Oxopropanoate <=> beta-Alanine. beta-Alanine + 2-Oxoglutarate <=> 3-Oxopropanoate + L-Glutamate (R00908, EC 2.6.1.19). Catalysed by 4-aminobutyrate aminotransferase: gabT.
* Propanoyl-CoA <=> Enzyme N6-(S-propyldihydrolipoyl)lysine. Propanoyl-CoA + Enzyme N6-(dihydrolipoyl)lysine <=> CoA + Enzyme N6-(S-propyldihydrolipoyl)lysine (R10998, EC 2.3.1.168). Catalysed by 2-oxoisovalerate dehydrogenase E2 component (dihydrolipoyl transacylase): bkdB.
* 2-Chloro-3-oxoadipate <=> 2,5-Dichloro-4-oxohex-2-enedioate. 2,5-Dichloro-4-oxohex-2-enedioate + 2 NADH + 2 H+ <=> 2-Chloro-3-oxoadipate + Hydrochloric acid + 2 NAD+ (R06848, EC 1.3.1.32). Catalysed by maleylacetate reductase: LPU83_3299.
* 2,5-Dichloro-4-oxohex-2-enedioate <=> 2,5-Dichloro-carboxymethylenebut-2-en-4-olide. 2,5-Dichloro-carboxymethylenebut-2-en-4-olide + H2O <=> 2,5-Dichloro-4-oxohex-2-enedioate (R06835, EC 3.1.1.45). Catalysed by carboxymethylenebutenolidase: dlhH (LPU83_0902).
* L-Glutamate <=> L-Glutamine. L-Glutamine + H2O <=> L-Glutamate + Ammonia (R00256, EC 3.5.1.2, 6.3.5.5). Catalysed by glutaminase: glsA (LPU83_2292); carbamoyl-phosphate synthase large subunit: carB; carbamoyl-phosphate synthase small subunit: carA; phosphoribosylformylglycinamidine synthase subunit PurQ / glutaminase: purQ.
* L-Glutamate <=> D-Glutamate (R00260, EC 5.1.1.3). Catalysed by glutamate racemase: murI (LPU83_2288).
* 2-Oxoglutarate <=> L-Glutamate. 2 L-Glutamate + NADP+ <=> L-Glutamine + 2-Oxoglutarate + NADPH + H+ (R00114, EC 1.4.1.13). Catalysed by glutamate synthase (NADPH) large chain: gltB3; glutamate synthase (NADPH) small chain: gltD.
* L-Glutamate <=> (S)-1-Pyrroline-5-carboxylate. (S)-1-Pyrroline-5-carboxylate + NAD+ + 2 H2O <=> L-Glutamate + NADH + H+ (R00707, EC 1.2.1.88). Catalysed by RHH-type transcriptional regulator, proline utilization regulon repressor / proline dehydrogenase / delta 1-pyrroline-5-carboxylate dehydrogenase: putA.
* 2-Oxoglutarate <=> L-Glutamate. L-Glutamate + NAD+ + H2O <=> 2-Oxoglutarate + Ammonia + NADH + H+ (R00243, EC 1.4.1.2). Catalysed by glutamate dehydrogenase: LPU83_4185.
* Glyoxylate <=> Glycolate. Glycolate + NADP+ <=> Glyoxylate + NADPH + H+ (R00465, EC 1.1.1.79). Catalysed by glyoxylate/hydroxypyruvate reductase: LPU83_0252, LPU83_pLPU83d0743.
* (4R)-4-Hydroxy-2-oxoglutarate <=> L-erythro-4-Hydroxyglutamate. L-erythro-4-Hydroxyglutamate + 2-Oxoglutarate <=> (4R)-4-Hydroxy-2-oxoglutarate + L-Glutamate (R05052, EC 2.6.1.1). Catalysed by aspartate aminotransferase: aatA, aatB; aspartate aminotransferase: tyrB.
* L-erythro-4-Hydroxyglutamate <=> L-1-Pyrroline-3-hydroxy-5-carboxylate. L-1-Pyrroline-3-hydroxy-5-carboxylate + NAD+ + 2 H2O <=> L-erythro-4-Hydroxyglutamate + NADH + H+ (R04444, EC 1.2.1.88). Catalysed by RHH-type transcriptional regulator, proline utilization regulon repressor / proline dehydrogenase / delta 1-pyrroline-5-carboxylate dehydrogenase: putA.
* L-erythro-4-Hydroxyglutamate <=> L-1-Pyrroline-3-hydroxy-5-carboxylate. L-1-Pyrroline-3-hydroxy-5-carboxylate + NADP+ + 2 H2O <=> L-erythro-4-Hydroxyglutamate + NADPH + H+ (R04445, EC 1.2.1.88). Catalysed by RHH-type transcriptional regulator, proline utilization regulon repressor / proline dehydrogenase / delta 1-pyrroline-5-carboxylate dehydrogenase: putA.
* L-erythro-4-Hydroxyglutamate <=> L-4-Hydroxyglutamate semialdehyde. L-erythro-4-Hydroxyglutamate + NADH + H+ <=> L-4-Hydroxyglutamate semialdehyde + NAD+ + H2O (R05051, EC 1.2.1.88). Catalysed by RHH-type transcriptional regulator, proline utilization regulon repressor / proline dehydrogenase / delta 1-pyrroline-5-carboxylate dehydrogenase: putA.
* (4R)-4-Hydroxy-2-oxoglutarate <=> L-erythro-4-Hydroxyglutamate. D-Aspartate + (4R)-4-Hydroxy-2-oxoglutarate <=> Oxaloacetate + L-erythro-4-Hydroxyglutamate (R05053, EC 2.6.1.21). Catalysed by D-alanine transaminase: dat (LPU83_2540).
* Glyoxylate <=> Glycolate. Glycolate + Acceptor <=> Glyoxylate + Reduced acceptor (R00476, EC 1.1.99.14). Catalysed by glycolate dehydrogenase FAD-linked subunit: glcD; glycolate dehydrogenase FAD-binding subunit: glcE; glycolate dehydrogenase iron-sulfur subunit: glcF.
* Pyridoxine <=> Pyridoxine phosphate. ATP + Pyridoxine <=> ADP + Pyridoxine phosphate (R01909, EC 2.7.1.35). Catalysed by pyridoxine kinase: LPU83_4184.
* Hydroxypyruvate <=> 2-Hydroxy-3-oxopropanoate (R01394, EC 5.3.1.22). Catalysed by hydroxypyruvate isomerase: LPU83_2612, LPU83_pLPU83c0017.
* Glycine <=> L-2-Amino-3-oxobutanoic acid. Acetyl-CoA + Glycine <=> CoA + L-2-Amino-3-oxobutanoic acid (R00371, EC 2.3.1.29). Catalysed by glycine C-acetyltransferase: kbl (LPU83_2854).
* Glycine <=> L-Threonine. L-Threonine <=> Glycine + Acetaldehyde (R00751, EC 4.1.2.48). Catalysed by threonine aldolase: ltaE (LPU83_3560).
* L-Threonine <=> L-2-Amino-3-oxobutanoic acid. L-Threonine + NAD+ <=> L-2-Amino-3-oxobutanoic acid + NADH + H+ (R01465, EC 1.1.1.103). Catalysed by threonine 3-dehydrogenase: tdh (LPU83_2853).
* L-Aspartate <=> D-Aspartate (R00491, EC 5.1.1.13). Catalysed by aspartate racemase: asr (LPU83_2654).
* Pyruvate <=> (S)-Lactate. (S)-Lactate + 2 Ferricytochrome c <=> Pyruvate + 2 Ferrocytochrome c + 2 H+ (R00196, EC 1.1.2.3). Catalysed by L-lactate dehydrogenase (cytochrome): lldD (LPU83_3039).
* Acetate <=> Acetyl adenylate. ATP + Acetate <=> Diphosphate + Acetyl adenylate (R00316, EC 6.2.1.1). Catalysed by acetyl-CoA synthetase: LPU83_3792, acs.
* Acetyl adenylate <=> Acetyl-CoA. Acetyl adenylate + CoA <=> AMP + Acetyl-CoA (R00236, EC 6.2.1.1). Catalysed by acetyl-CoA synthetase: LPU83_3792, acs.
* Acetaldehyde <=> Acetate. Acetaldehyde + NAD+ + H2O <=> Acetate + NADH + H+ (R00710, EC 1.2.1.3). Catalysed by aldehyde dehydrogenase (NAD+): LPU83_pLPU83c0179, LPU83_pLPU83d0719, LPU83_pLPU83d0736, LPU83_pLPU83d1679.
* Acetaldehyde <=> Acetate. Acetaldehyde + NADP+ + H2O <=> Acetate + NADPH + H+ (R00711, EC 1.2.1.-). Catalysed by aldehyde dehydrogenase: acoD (LPU83_pLPU83d1935).
* Methylphosphonate <=> alpha-D-Ribose 1-methylphosphonate 5-triphosphate. ATP + Methylphosphonate <=> alpha-D-Ribose 1-methylphosphonate 5-triphosphate + Adenine (R10185, EC 2.7.8.37). Catalysed by alpha-D-ribose 1-methylphosphonate 5-triphosphate synthase subunit PhnL: phnL (LPU83_0279); alpha-D-ribose 1-methylphosphonate 5-triphosphate synthase subunit PhnI: phnI1 (LPU83_0275); alpha-D-ribose 1-methylphosphonate 5-triphosphate synthase subunit PhnH: phnH (LPU83_0274); alpha-D-ribose 1-methylphosphonate 5-triphosphate synthase subunit PhnG: phnG (LPU83_0273).
* alpha-D-Ribose 1-methylphosphonate 5-triphosphate <=> alpha-D-Ribose 1-methylphosphonate 5-phosphate. alpha-D-Ribose 1-methylphosphonate 5-triphosphate + H2O <=> alpha-D-Ribose 1-methylphosphonate 5-phosphate + Diphosphate (R10186, EC 3.6.1.63). Catalysed by alpha-D-ribose 1-methylphosphonate 5-triphosphate diphosphatase: phnM1 (LPU83_0289), phnM3 (LPU83_1438).
* alpha-D-Ribose 1-methylphosphonate 5-phosphate <=> alpha-D-Ribose 1,2-cyclic phosphate 5-phosphate. alpha-D-Ribose 1-methylphosphonate 5-phosphate + S-Adenosyl-L-methionine + Reduced acceptor <=> alpha-D-Ribose 1,2-cyclic phosphate 5-phosphate + Methane + L-Methionine + 5'-Deoxyadenosine + Acceptor (R10204, EC 4.7.1.1). Catalysed by alpha-D-ribose 1-methylphosphonate 5-phosphate C-P lyase: phnJ (LPU83_0277).
* alpha-D-Ribose 1,2-cyclic phosphate 5-phosphate <=> D-Ribose 1,5-bisphosphate. alpha-D-Ribose 1,2-cyclic phosphate 5-phosphate + H2O <=> D-Ribose 1,5-bisphosphate (R10205, EC 3.1.4.55). Catalysed by phosphoribosyl 1,2-cyclic phosphate phosphodiesterase: LPU83_2483.
* D-Ribose 1,5-bisphosphate <=> 5-Phospho-alpha-D-ribose 1-diphosphate. D-Ribose 1,5-bisphosphate + ATP <=> 5-Phospho-alpha-D-ribose 1-diphosphate + ADP (R06836, EC 2.7.4.23). Catalysed by ribose 1,5-bisphosphokinase: phnN (LPU83_0290).
* (S)-Lactate <=> Lactoyl-CoA. Lactoyl-CoA + Propanoate <=> (S)-Lactate + Propanoyl-CoA (R01449, EC 2.8.3.1). Catalysed by propionate CoA-transferase: LPU83_2039.
* Pyruvate <=> (R)-Lactate. (R)-Lactate + 2 Ferricytochrome c <=> Pyruvate + 2 Ferrocytochrome c + 2 H+ (R00197, EC 1.1.2.4). Catalysed by D-lactate dehydrogenase (cytochrome): dld (LPU83_2690), Ldhd (LPU83_pLPU83d0464).
* Acetyl phosphate <=> Acetate. Acetyl phosphate + H2O <=> Acetate + Orthophosphate (R00317, EC 3.6.1.7). Catalysed by acylphosphatase: LPU83_pLPU83d1565.
* Pyruvate <=> Acetyl-CoA. Pyruvate + CoA + NAD+ <=> Acetyl-CoA + CO2 + NADH + H+ (R00209, EC 1.2.1.104). Catalysed by pyruvate dehydrogenase E1 component subunit alpha: pdhA (LPU83_2560); pyruvate dehydrogenase E1 component subunit beta: pdhB (LPU83_2559); dihydrolipoyl dehydrogenase: lpd, lpdA, lpdV; pyruvate dehydrogenase E2 component (dihydrolipoyllysine-residue acetyltransferase): pdhC (LPU83_2558).
* Pyruvate <=> L-Cysteine. L-Cysteine + H2O <=> Hydrogen sulfide + Pyruvate + Ammonia (R00782, EC 4.4.1.13). Catalysed by cysteine-S-conjugate beta-lyase: metC.
* L-Cystine <=> Thiocysteine. L-Cystine + H2O <=> Pyruvate + Ammonia + Thiocysteine (R02408, EC 4.4.1.13). Catalysed by cysteine-S-conjugate beta-lyase: metC.
* L-Cysteate <=> 3-Sulfopyruvate. L-Cysteate + 2-Oxoglutarate <=> 3-Sulfopyruvate + L-Glutamate (R02433, EC 2.6.1.1). Catalysed by aspartate aminotransferase: aatA, aatB; aspartate aminotransferase: tyrB.
* Pyruvate <=> D-Alanine. D-Alanine + 2-Oxoglutarate <=> Pyruvate + D-Glutamate (R01148, EC 2.6.1.21). Catalysed by D-alanine transaminase: dat.
* D-Alanine <=> D-Alanyl-D-alanine. ATP + 2 D-Alanine <=> ADP + Orthophosphate + D-Alanyl-D-alanine (R01150, EC 6.3.2.4). Catalysed by D-alanine-D-alanine ligase: ddl (LPU83_2728).
* Pyruvate <=> D-Alanine. D-Amino acid + Pyruvate <=> 2-Oxo acid + D-Alanine (R01344, EC 2.6.1.21). Catalysed by D-alanine transaminase: dat.
* Pyruvate <=> Mercaptopyruvate. Mercaptopyruvate + Thioredoxin <=> Hydrogen sulfide + Pyruvate + Thioredoxin disulfide (R03105, EC 2.8.1.2). Catalysed by thiosulfate/3-mercaptopyruvate sulfurtransferase: sseA (LPU83_1833).
* Pyruvate <=> Acetate. Pyruvate + Ubiquinone + H2O <=> Acetate + Ubiquinol + CO2 (R03145, EC 1.2.5.1). Catalysed by pyruvate dehydrogenase (quinone): poxB (LPU83_pLPU83d1192).
* 3-Sulfinylpyruvate <=> 3-Sulfino-L-alanine. 3-Sulfino-L-alanine + 2-Oxoglutarate <=> 3-Sulfinylpyruvate + L-Glutamate (R02619, EC 2.6.1.1). Catalysed by aspartate aminotransferase: aatA, aatB; aspartate aminotransferase: tyrB.
* 3-Sulfino-L-alanine <=> Sulfur dioxide. 3-Sulfino-L-alanine <=> L-Alanine + Sulfur dioxide (R00863, EC 4.1.1.12). Catalysed by aspartate 4-decarboxylase: asdA (LPU83_pLPU83c0641).
* L-Cysteine + [Enzyme]-cysteine <=> [Enzyme]-S-sulfanylcysteine. [Enzyme]-cysteine + L-Cysteine <=> [Enzyme]-S-sulfanylcysteine + L-Alanine (R07460, EC 2.8.1.7). Catalysed by cysteine desulfurase: nifS (LPU83_2335).
* Mercaptopyruvate <=> L-Cysteine. L-Cysteine + 2-Oxoglutarate <=> Mercaptopyruvate + Glutamate (R00896, EC 2.6.1.1). Catalysed by aspartate aminotransferase: aatA, aatB; aspartate aminotransferase: tyrB.
* Phosphoenolpyruvate <=> Pyruvate. Nucleoside triphosphate + Pyruvate <=> NDP + Phosphoenolpyruvate (R02320, EC 2.7.1.40). Catalysed by pyruvate kinase: pyk.
* Oxaloacetate <=> L-Aspartate. L-Aspartate + H2O + Oxygen <=> Oxaloacetate + Ammonia + Hydrogen peroxide (R00357, EC 1.4.3.16). Catalysed by L-aspartate oxidase: nadB.
* Glyoxylate <=> Glycolate. Glycolate + NAD+ <=> Glyoxylate + NADH + H+ (R00717, EC 1.1.1.26). Catalysed by glyoxylate reductase: gyaR1.
* 2-Oxoglutarate <=> Succinyl-CoA. 2-Oxoglutarate + CoA + NAD+ <=> Succinyl-CoA + CO2 + NADH + H+ (R08549, EC 1.2.1.105). Catalysed by 2-oxoglutarate dehydrogenase E1 component: sucA; dihydrolipoyl dehydrogenase: lpd, lpdA, lpdV; 2-oxoglutarate dehydrogenase E2 component (dihydrolipoamide succinyltransferase): sucB, LPU83_pLPU83d1396.
* D-Glutamate <=> D-Glutamine. D-Glutamine + H2O <=> D-Glutamate + Ammonia (R01579, EC 3.5.1.2). Catalysed by glutaminase: glsA; phosphoribosylformylglycinamidine synthase subunit PurQ / glutaminase: purQ.
* Long-chain acyl-[acyl-carrier protein] <=> 5'-Methylthioadenosine. Acyl-[acyl-carrier protein] + S-Adenosyl-L-methionine <=> Acyl-carrier protein + 5'-Methylthioadenosine + N-Acyl-L-homoserine lactone (R08940, EC 2.3.1.184). Catalysed by acyl homoserine lactone synthase: LPU83_pLPU83a0051.
* Succinate semialdehyde <=> 2,4-Dihydroxyhept-2-enedioate. Succinate semialdehyde + Pyruvate <=> 2,4-Dihydroxyhept-2-enedioate (R01647, EC 4.1.2.52). Catalysed by 4-hydroxy-2-oxoheptanedioate aldolase: LPU83_pLPU83d1562.
* 2-Hydroxy-6-oxoocta-2,4,7-trienoate <=> 3-Vinylcatechol. 3-Vinylcatechol + Oxygen <=> 2-Hydroxy-6-oxoocta-2,4,7-trienoate (R05404, EC 1.13.11.2). Catalysed by catechol 2,3-dioxygenase: LPU83_1216.
* 2-Methylpropanoyl-CoA <=> 2-Methylprop-2-enoyl-CoA. 2-Methylpropanoyl-CoA + Acceptor <=> 2-Methylprop-2-enoyl-CoA + Reduced acceptor (R02661, EC 1.3.8.1, 1.3.8.7). Catalysed by butyryl-CoA dehydrogenase: mmgC; acyl-CoA dehydrogenase: acd2.
* 2-Methylprop-2-enoyl-CoA <=> (S)-3-Hydroxyisobutyryl-CoA. 2-Methylprop-2-enoyl-CoA + H2O <=> (S)-3-Hydroxyisobutyryl-CoA (R04224, EC 4.2.1.17). Catalysed by enoyl-CoA hydratase: LPU83_0438; 3-hydroxyacyl-CoA dehydrogenase / enoyl-CoA hydratase / 3-hydroxybutyryl-CoA epimerase: fadJ.
* (S)-3-Hydroxyisobutyrate <=> (S)-Methylmalonate semialdehyde. (S)-3-Hydroxyisobutyrate + NAD+ <=> (S)-Methylmalonate semialdehyde + NADH + H+ (R05066, EC 1.1.1.31). Catalysed by 3-hydroxyisobutyrate dehydrogenase: mmsB (LPU83_pLPU83d0043).
* (S)-Methylmalonate semialdehyde <=> Propanoyl-CoA. (S)-Methylmalonate semialdehyde + CoA + NAD+ <=> Propanoyl-CoA + CO2 + NADH + H+ (R00935, EC 1.2.1.27). Catalysed by malonate-semialdehyde dehydrogenase (acetylating) / methylmalonate-semialdehyde dehydrogenase: LPU83_0871.
* (S)-Methylmalonate semialdehyde <=> Methylmalonate. (S)-Methylmalonate semialdehyde + NAD+ + H2O <=> Methylmalonate + NADH + H+ (R03869, EC 1.2.1.3). Catalysed by aldehyde dehydrogenase (NAD+): LPU83_pLPU83c0179, LPU83_pLPU83d0719, LPU83_pLPU83d0736, LPU83_pLPU83d1679.
* (S)-Methylmalonate semialdehyde <=> L-3-Aminoisobutanoate. L-Alanine + (S)-Methylmalonate semialdehyde <=> Pyruvate + L-3-Aminoisobutanoate (R04187, EC 2.6.1.18). Catalysed by beta-alanine--pyruvate transaminase: bioA3, LPU83_pLPU83d1580.
* 2-Methylpropanoyl-CoA <=> [Dihydrolipoyllysine-residue (2-methylpropanoyl)transferase] S-(2-methylpropanoyl)dihydrolipoyllysine. 2-Methylpropanoyl-CoA + Enzyme N6-(dihydrolipoyl)lysine <=> CoA + [Dihydrolipoyllysine-residue (2-methylpropanoyl)transferase] S-(2-methylpropanoyl)dihydrolipoyllysine (R02662, EC 2.3.1.168). Catalysed by 2-oxoisovalerate dehydrogenase E2 component (dihydrolipoyl transacylase): bkdB.
* D-Phenylalanine <=> Phenylpyruvate. D-Phenylalanine + H2O + Quinone <=> Phenylpyruvate + Ammonia + Hydroquinone (R01374, EC 1.4.5.1). Catalysed by D-amino-acid dehydrogenase: dadA (LPU83_pLPU83d1800).
* Phenylpyruvate <=> 2-Hydroxyphenylacetate. Phenylpyruvate + Oxygen <=> 2-Hydroxyphenylacetate + CO2 (R01372, EC 1.13.11.27). Catalysed by 4-hydroxyphenylpyruvate dioxygenase: vllY.
* D-Phenylalanine <=> Phenylpyruvate. D-Phenylalanine + 2-Oxoglutarate <=> Phenylpyruvate + D-Glutamate (R01582, EC 2.6.1.21). Catalysed by D-alanine transaminase: dat.
* 2-Phenylacetamide <=> Phenylacetic acid. 2-Phenylacetamide + H2O <=> Phenylacetic acid + Ammonia (R02540, EC 3.5.1.4). Catalysed by amidase: gatA (LPU83_pLPU83c0215).
* Benzene-1,2,4-triol <=> 2-Maleylacetate. Benzene-1,2,4-triol + Oxygen <=> 2-Maleylacetate (R03891, EC 1.13.11.37). Catalysed by hydroxyquinol 1,2-dioxygenase: LPU83_3292, LPU83_3301.
* Benzene-1,2,4-triol <=> 3-Hydroxy-cis,cis-muconate. Benzene-1,2,4-triol + Oxygen <=> 3-Hydroxy-cis,cis-muconate (R04061, EC 1.13.11.37). Catalysed by hydroxyquinol 1,2-dioxygenase: LPU83_3292, LPU83_3301.
* 3-Fumarylpyruvate <=> Fumarate + Pyruvate. 3-Fumarylpyruvate + H2O <=> Fumarate + Pyruvate (R01085, EC 3.7.1.20). Catalysed by fumarylpyruvate hydrolase: LPU83_2159.
* L-Phenylalanine <=> N-Acetyl-L-phenylalanine. Acetyl-CoA + L-Phenylalanine <=> CoA + N-Acetyl-L-phenylalanine (R00693, EC 2.3.1.53). Catalysed by L-phenylalanine/L-methionine N-acetyltransferase: LPU83_2720.
* L-Phenylalanine <=> 2-Phenylacetamide. L-Phenylalanine + Oxygen <=> 2-Phenylacetamide + CO2 (R00698, EC 1.11.1.21). Catalysed by catalase-peroxidase: katG (LPU83_3327).
* Mandelonitrile <=> Prunasin. Prunasin + H2O <=> Mandelonitrile + D-Glucose (R02558, EC 3.2.1.21). Catalysed by beta-glucosidase: bgl (LPU83_3652).
* Prunasin <=> Amygdalin. Prunasin + D-Glucose <=> Amygdalin + H2O (R02985, EC 3.2.1.21). Catalysed by beta-glucosidase: bgl.
* Isoquercitrin <=> Rutin. Rutin + H2O <=> Isoquercitrin + beta-L-Rhamnose (R13063, EC 3.2.1.40). Catalysed by alpha-L-rhamnosidase: LPU83_pLPU83d1290.
* Quercetin <=> Isoquercitrin. Isoquercitrin + H2O <=> Quercetin + beta-D-Glucose (R13065, EC 3.2.1.21). Catalysed by beta-glucosidase: bgl.
* Feruloyl-CoA <=> 4-Hydroxy-3-methoxyphenyl-beta-hydroxypropanoyl-CoA. Feruloyl-CoA + H2O <=> 4-Hydroxy-3-methoxyphenyl-beta-hydroxypropanoyl-CoA (R05772, EC 4.1.2.61). Catalysed by feruloyl-CoA hydratase/lyase: LPU83_1914.
* 4-Hydroxy-3-methoxyphenyl-beta-hydroxypropanoyl-CoA <=> 4-Hydroxy-3-methoxy-benzaldehyde. 4-Hydroxy-3-methoxyphenyl-beta-hydroxypropanoyl-CoA <=> 4-Hydroxy-3-methoxy-benzaldehyde + Acetyl-CoA (R05773, EC 4.1.2.61). Catalysed by feruloyl-CoA hydratase/lyase: LPU83_1914.
* 4-Coumaryl alcohol <=> p-Hydroxyphenyl lignin (R04007, EC 1.11.1.21). Catalysed by catalase-peroxidase: katG.
* Coniferyl alcohol <=> Guaiacyl lignin (R02596, EC 1.11.1.21). Catalysed by catalase-peroxidase: katG.
* Sinapyl alcohol <=> Syringyl lignin (R03919, EC 1.11.1.21). Catalysed by catalase-peroxidase: katG.

Name of this pathway: Metabolic pathways - Rhizobium favelukesii
KEGG pathway rhl01100
